lysine synthesis in an organism or community that the file does not name
Subsystem of Model Exported from COBRA Toolbox (emilpaulitz/PCM), a genome-scale metabolic model of an organism or community that the file does not name. It holds 4 reactions and 4 genes.

1. Tetrahydrodipicolinate synthase, EC 4.3.3.7
   Pyruvate + Aspartate 4-semialdehyde + 0.0200998 prot_G00570 -> H2O, water + H+, proton + (2S,4S)-4-Hydroxy-2,3,4,5-tetrahydrodipicolinate  (chloroplast)
   Genes: ATZin9_2G45490

2. DAP aminotransferase, EC 2.6.1.83
   H2O, water + Glutamate + H+, proton + 2,3,4,5-Tetrahydrodipicolinate + 0.614898 prot_G01061 -> alpha-Ketoglutarate, 2-Oxoglutarate + Diaminopimelate  (chloroplast)
   Genes: ATZin9_4G41060

3. DAP decarboxylase, EC 4.1.1.20
   H+, proton + meso-Diaminopimelate + 0.79448 prot_G00915 -> CO2, carbon dioxide + Lysine  (chloroplast)
   Genes: ATZin9_3G23470

4. DAP decarboxylase, EC 4.1.1.20
   H+, proton + meso-Diaminopimelate + 0.804402 prot_G01463 -> CO2, carbon dioxide + Lysine  (chloroplast)
   Genes: ATZin9_5G20070

Genes: ATZin9_4G41060, ATZin9_3G23470, ATZin9_5G20070, ATZin9_2G45490